Tetrahydrobiopterin metabolism in Myroides odoratimimus CCUG 12901
Subsystem of AGORA2 Myroides odoratimimus CCUG 12901, a genome-scale metabolic model of Myroides odoratimimus CCUG 12901, version 2.01. It holds 4 reactions and 4 genes.
Reactions are grouped by the subsystem they have in other AGORA2 strains.

reaction | equation | compartment | EC | gene rule | PMID
DHPR: 6, 7-Dihydropteridine Reductase | 6,7-dihydrobiopterin + H+ + NADH => NAD+ + 5,6,7,8-tetrahydrobiopterin | cytoplasm | 1.5.1.34 | HMPREF9714_RS06510 or HMPREF9714_RS11590 | -
GTPCI: GTP Cyclohydrolase I | GTP + H2O => 7,8-dihydroneopterin 3-triphosphate(4-) + Formate + H+ | cytoplasm | 3.5.4.16 | HMPREF9714_RS06970 | -
PTHPS: 6-Pyruvoyltetrahydropterin Synthase | 7,8-dihydroneopterin 3-triphosphate(4-) => 6-pyruvoyl-5,6,7,8-tetrahydropterin + triphosphate(5-) | cytoplasm | 4.2.3.12 | HMPREF9714_RS14600 | -
r0398: NADPH:6, 7-Dihydropteridine Oxidoreductase Ec:1.5.1.34 | 6,7-dihydrobiopterin + H+ + NADPH => NADP+ + 5,6,7,8-tetrahydrobiopterin | cytoplasm | - | HMPREF9714_RS06510 or HMPREF9714_RS11590 | -